Path2Models BMID000000141638: genome-scale metabolic model of Lactococcus lactis subsp. cremoris (strain SK11)
Generated automatically from KEGG and MetaCyc with the SuBliMinaL Toolbox for the Path2Models project (PMID 24180668). The file also holds 747 placeholder transport steps without genes, one for each metabolite, which are not listed.

The model has 717 reactions, 1437 metabolites and 432 genes. Metabolites by compartment: intracellular 703, extracellular 701, biomass 33.
The model assigns no subsystems; reactions are grouped by the KEGG pathway of their KEGG reaction, so a group may be only a fragment of its pathway. Arrows are two-way because the pipeline did not curate directions.

Subsystems (reactions, genes):
- Purine metabolism: 77, 54
- Pyrimidine metabolism: 64, 48
- Fatty acid biosynthesis: 42, 15
- Glycolysis / Gluconeogenesis: 34, 39
- Amino sugar and nucleotide sugar metabolism: 29, 25
- Phenylalanine, tyrosine and tryptophan biosynthesis: 29, 18
- Arginine and proline metabolism: 27, 19
- Pyruvate metabolism: 25, 29
- Aminoacyl-tRNA biosynthesis: 24, 25
- Alanine, aspartate and glutamate metabolism: 23, 20
- Valine, leucine and isoleucine biosynthesis: 23, 10
- Pentose phosphate pathway: 22, 20
- One carbon pool by folate: 22, 10
- Cysteine and methionine metabolism: 21, 18
- Folate biosynthesis: 20, 8
- Glycine, serine and threonine metabolism: 18, 20
- Glycerophospholipid metabolism: 18, 12
- Fructose and mannose metabolism: 17, 15
- Starch and sucrose metabolism: 17, 15
- Methane metabolism: 16, 23
- Galactose metabolism: 16, 14
- Peptidoglycan biosynthesis: 15, 13
- Citrate cycle (TCA cycle): 14, 12
- Carbon fixation pathways in prokaryotes: 14, 24
- Terpenoid backbone biosynthesis: 14, 14
- Pantothenate and CoA biosynthesis: 14, 13
- Lysine biosynthesis: 13, 12
- Carbon fixation in photosynthetic organisms: 12, 12
- Valine, leucine and isoleucine degradation: 12, 9
- Reactions with no subsystem: 12, 20
- Butanoate metabolism: 12, 19
- Ubiquinone and other terpenoid-quinone biosynthesis: 11, 8
- Histidine metabolism: 11, 12
- Nicotinate and nicotinamide metabolism: 11, 7
- Thiamine metabolism: 10, 9
- Biotin metabolism: 10, 9
- Glycerolipid metabolism: 9, 8
- Vitamin B6 metabolism: 8, 3
- Pentose and glucuronate interconversions: 7, 7
- Glutathione metabolism: 7, 7
- Nitrogen metabolism: 7, 7
- Selenocompound metabolism: 7, 7
- Riboflavin metabolism: 7, 4
- Glyoxylate and dicarboxylate metabolism: 6, 6
- Propanoate metabolism: 6, 13
- Tyrosine metabolism: 6, 11
- Phenylalanine metabolism: 6, 3
- D-Glutamine and D-glutamate metabolism: 6, 6
- Streptomycin biosynthesis: 6, 6
- Biosynthesis of unsaturated fatty acids: 5, 9
- Benzoate degradation: 5, 10
- C5-Branched dibasic acid metabolism: 5, 7
- Inositol phosphate metabolism: 4, 2
- Taurine and hypotaurine metabolism: 4, 6
- Polyketide sugar unit biosynthesis: 4, 4
- Lipopolysaccharide biosynthesis: 4, 2
- Chloroalkane and chloroalkene degradation: 4, 6
- Aminobenzoate degradation: 4, 8
- Porphyrin and chlorophyll metabolism: 4, 3
- Fatty acid degradation: 3, 5
- Cyanoamino acid metabolism: 3, 4
- Glucosinolate biosynthesis: 3, 2
- D-Alanine metabolism: 3, 4
- Polycyclic aromatic hydrocarbon degradation: 3, 3
- Synthesis and degradation of ketone bodies: 2, 3
- Tryptophan metabolism: 2, 3
- Sulfur metabolism: 2, 3
- Novobiocin biosynthesis: 2, 2
- Isoquinoline alkaloid biosynthesis: 2, 1
- Tropane, piperidine and pyridine alkaloid biosynthesis: 2, 1
- Styrene degradation: 2, 1
- Dioxin degradation: 2, 2
- Xylene degradation: 2, 2
- Phosphonate and phosphinate metabolism: 2, 2
- Arachidonic acid metabolism: 2, 1
- Naphthalene degradation: 2, 3
- Lipoic acid metabolism: 2, 1
- Retinol metabolism: 2, 2
- Fatty acid elongation: 1, 2
- Lysine degradation: 1, 2
- Biosynthesis of siderophore group nonribosomal peptides: 1, 1
- Benzoxazinoid biosynthesis: 1, 1
- Butirosin and neomycin biosynthesis: 1, 1
- Biosynthesis of vancomycin group antibiotics: 1, 1
- Tetracycline biosynthesis: 1, 4
- Aflatoxin biosynthesis: 1, 4
- Chlorocyclohexane and chlorobenzene degradation: 1, 2
- Ascorbate and aldarate metabolism: 1, 2
- Zeatin biosynthesis: 1, 1
- Penicillin and cephalosporin biosynthesis: 1, 1
- Biosynthesis of ansamycins: 1, 1
- Ethylbenzene degradation: 1, 4
- Bisphenol degradation: 1, 1

Biomass reaction BIOMASS_REACTION: glycine + L-tyrosine zwitterion + L-aspartate(1-) + L-lysinium(1+) + L-threonine zwitterion + L-isoleucine zwitterion + L-leucine zwitterion + L-valine zwitterion + L-argininium(1+) + L-asparagine zwitterion + glutamate(1-) + L-glutamine zwitterion + L-proline + L-histidine zwitterion + L-alanine zwitterion + L-serine + L-cysteine zwitterion + L-methionine zwitterion + L-phenylalanine + L-tryptophan zwitterion + AMP + GMP(3-) + CMP + UMP(2-) + dAMP + dGMP(2-) + dCMP(2-) + dTMP + glycogen + ATP => ADP + phosphate + biomass